# Protein export - Mannheimia varigena USDA-ARS-USMARC-1388
KEGG pathway mve03060
Organism: Mannheimia varigena USDA-ARS-USMARC-1388 (Prokaryotes > Bacteria > other Gammaproteobacteria > Mannheimia)
Projected from a reference pathway through KEGG orthologs, so not all of it need apply to this organism.
Only part of this genome's gene assignments is listed here.
Class: Genetic Information Processing > Folding, sorting and degradation

## Genes
* X875_6380: preprotein translocase subunit SecA [K03070; EC 7.4.2.8]
* X875_3150: preprotein translocase subunit SecB [K03071]
* X875_1500: preprotein translocase subunit SecE [K03073]
* X875_9880: preprotein translocase subunit SecG [K03075]
* X875_8990: signal peptidase I [K03100; EC 3.4.21.89]
* X875_1230: signal peptidase II [K03101; EC 3.4.23.36]
* X875_4990: fused signal recognition particle receptor [K03110]
* X875_2760: sec-independent protein translocase protein TatA [K03116]
* X875_2770: sec-independent protein translocase protein TatB [K03117]
* X875_2780: sec-independent protein translocase protein TatC [K03118]
* X875_1380: YidC/Oxa1 family membrane protein insertase [K03217]
